One subsystem of SRR9222405.asm1 (Gibbons-Lab/2021_microbiome_course_data), a genome-scale metabolic model of an organism or community that the file does not name: 19 reactions and 16 genes.
The model file names no subsystems; reactions are grouped by the subsystem or pathway that their identifiers have in BiGG, VMH, KEGG or MetaCyc, so a group may be only a fragment of its pathway.

- Acetyl-CoA + H2O + 2,3,4,5-Tetrahydrodipicolinate <-> N Acetyl L 2 amino 6 oxopimelate + CoA in the cytosol. Tetrahydrodipicolinate acetyltransferase (EC 2.3.1.-, 2.3.1.89), encoded by k141_193_585. Rhea 13085, 13086; KEGG R04364; MetaNetX MNXR95864.
- N Acetyl L 2 amino 6 oxopimelate + L-Glutamate -> N6 Acetyl LL 2 6 diaminopimelate + 2-Oxoglutarate in the cytosol. Acetyl L L diaminopimelate aminotransferase, encoded by k141_254_26. MetaNetX MNXR95903.
- N6 Acetyl LL 2 6 diaminopimelate + H2O <-> LL-2,6-Diaminoheptanedioate + Acetate in the cytosol. N6 acetyl LL 2 6 diaminoheptanedioate amidohydrolase, no gene assigned. MetaNetX MNXR95477.
- L-Glutamate + 3-(Imidazol-4-yl)-2-oxopropyl phosphate <-> 2-Oxoglutarate + L-Histidinol phosphate in the cytosol. Histidinol phosphate transaminase (EC 2.6.1.9), encoded by k141_557_6. Rhea 23744, 23745; KEGG R03243; MetaNetX MNXR95852.
- 2-Oxoglutarate + L Ornithine -> L-Glutamate 5-semialdehyde + L-Glutamate in the cytosol. Ornithine transaminase (EC 2.6.1.13), encoded by k141_86_64. Rhea 25160, 25161; KEGG R00667; MetaNetX MNXR102220.
- L-Arginine + H2O -> L Ornithine + Urea in the cytosol. Arginase (EC 3.5.3.1), encoded by k141_86_65. Rhea 20569, 20570; KEGG R00551; MetaNetX MNXR95945.
- (R)-2,3-Dihydroxy-3-methylpentanoate -> R 2 Oxo 3 methylpentanoate + H2O in the cytosol. Dihydroxy acid dehydratase  2 3 dihydroxy 3 methylpentanoate, encoded by k141_397_8. MetaNetX MNXR97360.
- H2O + L-Isoleucine + NAD+ <-> R 2 Oxo 3 methylpentanoate + H+ + NADH + Ammonium in the cytosol. Isoleucine dehydrogenase (EC 1.4.1.20, 1.4.1.9), no gene assigned. MetaNetX MNXR100816.
- 3-Hydroxy-2-methylpropanoate + NAD+ -> 2-Methyl-3-oxopropanoate + H+ + NADH in the cytosol. 3 hydroxyisobutyrate dehydrogenase, no gene assigned. MetaNetX MNXR100632.
- L-Glutamine + 5-[(5-phospho-1-deoxyribulos-1-ylamino)methylideneamino]-1-(5-phosphoribosyl)imidazole-4-carboxamide -> 5-Amino-1-(5-Phospho-D-ribosyl)imidazole-4-carboxamide + D-erythro-1-(Imidazol-4-yl)glycerol 3-phosphate + L-Glutamate + H+ in the cytosol. Imidazole glycerol 3 phosphate synthase (EC 2.4.2.-, 4.1.3.-), encoded by k141_193_425 or (k141_185_66 and k141_185_68). Rhea 24793, 24794; KEGG R04558; MetaNetX MNXR100811.
- D-erythro-1-(Imidazol-4-yl)glycerol 3-phosphate -> H2O + 3-(Imidazol-4-yl)-2-oxopropyl phosphate in the cytosol. Imidazoleglycerol phosphate dehydratase (EC 4.2.1.19), encoded by k141_526_149. Rhea 11040, 11041; KEGG R03457; MetaNetX MNXR100813.
- 4-Imidazolone-5-propanoate + H2O -> N-Formimidoyl-L-glutamate in the cytosol. Imidazolonepropionase (EC 3.5.2.7), encoded by k141_65_4. Rhea 23660, 23661; KEGG R02288; MetaNetX MNXR100896.
- L Methionine S oxide + Reduced thioredoxin -> H2O + L-Methionine + Oxidized thioredoxin in the cytosol. L methionine S oxide reductase  trdrd (EC 1.8.4.13, 1.8.4.14), encoded by k141_193_403. KEGG R02025; MetaNetX MNXR101484.
- Hydrogen peroxide + L-Methionine -> H2O + L methionine R oxide in the cytosol. L methionine R oxide  H2O2, encoded by k141_193_403. MetaNetX MNXR101486.
- L methionine R oxide + Reduced thioredoxin -> H2O + L-Methionine + Oxidized thioredoxin in the cytosol. L methionine R oxide reductase  trdrd, encoded by k141_193_403. MetaNetX MNXR101485.
- H2O + 1-(5-Phosphoribosyl)-AMP -> 1-(5-Phosphoribosyl)-5-[(5-phosphoribosylamino)methylideneamino]imidazole-4-carboxamide in the cytosol. Phosphoribosyl AMP cyclohydrolase (EC 3.5.4.19), encoded by k141_185_65. Rhea 20049, 20050; KEGG R04037; MetaNetX MNXR103154.
- Methanethiol + O-Succinyl-L-homoserine -> H+ + L-Methionine + Succinate in the cytosol. O succinylhomoserine lyase  methanethiol (EC 4.2.99.9), encoded by k141_324_119. MetaNetX MNXR104383.
- L-Cysteine + H2O -> Hydrogen sulfide + Ammonium + Pyruvate in the cytosol. Tryptophanase  L cysteine (EC 4.4.1.1, 4.4.1.28, 4.4.1.8), encoded by k141_21_16. Rhea 24931, 24932; KEGG R00782; MetaNetX MNXR96994.
- 2-keto-4-methylthiobutyrate + L-Aspartate -> L-Methionine + Oxaloacetate in the cytosol. 2 keto 4 methylthiobutyrate transamination, encoded by k141_542_19. MetaNetX MNXR105129.

Genes: k141_193_585, k141_254_26, k141_86_65, k141_397_8, k141_557_6, k141_193_425, k141_185_66, k141_185_68, k141_526_149, k141_65_4, k141_193_403, k141_86_64, k141_185_65, k141_324_119, k141_21_16, k141_542_19

Subsystem: Amino acids and related molecules